SRR9206220.asm1 (Gibbons-Lab/2021_microbiome_course_data): Nucleotide Salvage Pathway
Organism: an organism or community that the file does not name
122 reactions and 55 genes.
The model file names no subsystems; reactions are grouped by the subsystem or pathway that their identifiers have in BiGG, VMH, KEGG or MetaCyc, so a group may be only a fragment of its pathway.

1. 2',3'-cyclic-nucleotide phosphodiesterase (UMP) (periplasm), EC 3.1.4.16
   2',3'-Cyclic UMP + H2O => 3 UMP + H+  (periplasm)
   Genes: k141_1028_2

2. 3'-nucleotidase (UMP) (periplasm), EC 3.1.3.6
   3 UMP + H2O => Phosphate + Uridine  (periplasm)
   Genes: k141_1028_2

3. 2',3'-cyclic-nucleotide phosphodiesterase (CMP) (periplasm), EC 3.1.4.16
   2',3'-Cyclic CMP + H2O => 3 CMP + H+  (periplasm)
   Genes: k141_1028_2

4. 3'-nucleotidase (CMP) (periplasm), EC 3.1.3.6
   3 CMP + H2O => Cytidine + Phosphate  (periplasm)
   Genes: k141_1028_2

5. 2',3'-cyclic-nucleotide phosphodiesterase (AMP) (periplasm), EC 3.1.4.16
   2',3'-Cyclic AMP + H2O => 3 AMP + H+  (periplasm)
   Genes: k141_1028_2

6. 3'-nucleotidase (AMP) (periplasm), EC 3.1.3.6
   3 AMP + H2O => Adenosine + Phosphate  (periplasm)
   Genes: k141_1028_2

7. 2',3'-cyclic-nucleotide phosphodiesterase (GMP) (periplasm), EC 3.1.4.16
   2',3'-Cyclic GMP + H2O => Guanosine 3 phosphate + H+  (periplasm)
   Genes: k141_1028_2

8. 3'-nucleotidase (GMP) (periplasm), EC 3.1.3.6
   Guanosine 3 phosphate + H2O => Guanosine + Phosphate  (periplasm)
   Genes: k141_1028_2

9. Adenylate kinase, EC 2.7.4.3
   AMP + ATP <=> 2 ADP  (cytosol)
   Genes: k141_2151_1

10. Adentylate kinase (GTP), EC 2.7.4.10, 2.7.4.4
   AMP + GTP <=> ADP + GDP  (cytosol)
   Genes: k141_2151_1

11. Adenylate cyclase, EC 4.6.1.1
   ATP => CAMP + Diphosphate  (cytosol)

12. 3',5'-cyclic-nucleotide phosphodiesterase, EC 3.1.4.17, 3.1.4.53
   CAMP + H2O => AMP + H+  (cytosol)
   Genes: k141_2025_2

13. AMP nucleosidase, EC 3.2.2.4
   AMP + H2O => Adenine + Alpha-D-Ribose 5-phosphate  (cytosol)
   Genes: k141_141_3

14. Adenine phosphoribosyltransferase, EC 2.4.2.7, 2.4.2.8
   Adenine + 5-Phospho-alpha-D-ribose 1-diphosphate => AMP + Diphosphate  (cytosol)
   Genes: k141_1142_2 or k141_2151_2 or k141_2569_2 or k141_539_2

15. Purine-nucleoside phosphorylase (Adenosine), EC 2.4.2.1
   Adenosine + Phosphate <=> Adenine + Alpha-D-Ribose 1-phosphate  (cytosol)
   Genes: k141_240_4 or k141_704_2

16. Purine-nucleoside phosphorylase (Deoxyadenosine), EC 2.4.2.1
   Deoxyadenosine + Phosphate <=> 2-Deoxy-D-ribose 1-phosphate + Adenine  (cytosol)
   Genes: k141_240_4 or k141_704_2

17. Deoxyuridine phosphorylase, EC 2.4.2.1, 2.4.2.2, 2.4.2.3, 2.4.2.4
   Deoxyuridine + Phosphate <=> 2-Deoxy-D-ribose 1-phosphate + Uracil  (cytosol)
   Genes: k141_240_4 or k141_704_2

18. Purine-nucleoside phosphorylase (Deoxyguanosine), EC 2.4.2.1, 2.4.2.4
   Deoxyguanosine + Phosphate <=> 2-Deoxy-D-ribose 1-phosphate + Guanine  (cytosol)
   Genes: k141_240_4 or k141_704_2

19. Purine-nucleoside phosphorylase (Deoxyinosine), EC 2.4.2.1, 2.4.2.4
   Deoxyinosine + Phosphate <=> 2-Deoxy-D-ribose 1-phosphate + Hypoxanthine  (cytosol)
   Genes: k141_240_4 or k141_704_2

20. Thymidine phosphorylase, EC 2.4.2.2, 2.4.2.4
   Phosphate + Thymidine <=> 2-Deoxy-D-ribose 1-phosphate + Thymine  (cytosol)
   Genes: k141_704_2

21. Hypoxanthine phosphoribosyltransferase (Hypoxanthine), EC 2.4.2.8
   Hypoxanthine + 5-Phospho-alpha-D-ribose 1-diphosphate => IMP + Diphosphate  (cytosol)
   Genes: k141_2151_2

22. Purine-nucleoside phosphorylase (Inosine), EC 2.4.2.1, 2.4.2.15
   Inosine + Phosphate <=> Hypoxanthine + Alpha-D-Ribose 1-phosphate  (cytosol)
   Genes: k141_240_4 or k141_704_2

23. Purine-nucleoside phosphorylase (Guanosine), EC 2.4.2.1, 2.4.2.15
   Guanosine + Phosphate <=> Guanine + Alpha-D-Ribose 1-phosphate  (cytosol)
   Genes: k141_240_4 or k141_704_2

24. Guanine phosphoribosyltransferase, EC 2.4.2.22, 2.4.2.7, 2.4.2.8
   Guanine + 5-Phospho-alpha-D-ribose 1-diphosphate => GMP + Diphosphate  (cytosol)
   Genes: k141_1142_2 or k141_2151_2 or k141_539_2

25. Guanylate kinase (GMP:ATP), EC 2.7.4.8
   ATP + GMP <=> ADP + GDP  (cytosol)
   Genes: k141_263_4

26. 5'-nucleotidase (GMP), EC 3.1.3.5
   GMP + H2O => Guanosine + Phosphate  (cytosol)
   Genes: k141_1028_2 or k141_1329_27

27. Purine-nucleoside phosphorylase (Xanthosine), EC 2.4.2.-, 2.4.2.1
   Phosphate + Xanthosine <=> Alpha-D-Ribose 1-phosphate + Xanthine  (cytosol)
   Genes: k141_704_2

28. Xanthine phosphoribosyltransferase, EC 2.4.2.22, 2.4.2.8
   5-Phospho-alpha-D-ribose 1-diphosphate + Xanthine => Diphosphate + Xanthosine 5'-phosphate  (cytosol)
   Genes: k141_2151_2 or k141_2569_2

29. 5'-nucleotidase (XMP), EC 3.1.3.5
   H2O + Xanthosine 5'-phosphate => Phosphate + Xanthosine  (cytosol)
   Genes: k141_1028_2 or k141_1329_27

30. Dihydrouracil dehydrogenase (NAD), EC 1.3.1.1
   5,6-dihydrouracil + NAD+ <=> H+ + NADH + Uracil  (cytosol)
   Genes: k141_2255_1

31. Ap4A synthetase, EC 2.7.7
   2 ATP + H+ => P1,P4-Bis(5'-adenosyl) tetraphosphate + Diphosphate  (cytosol)
   Genes: k141_1286_1 or k141_2544_8

32. Ap4A hydrolase, EC 3.6.1.41
   P1,P4-Bis(5'-adenosyl) tetraphosphate + H2O => 2 ADP + 2 H+  (cytosol)

33. ATP amine hydrolysis (spontaneous), EC 3.5.4.17, 3.5.4.18
   ATP + H2O + H+ => ITP + Ammonium  (cytosol)
   Genes: none (spontaneous)

34. Adentylate kinase (ITP)
   AMP + ITP <=> ADP + IDP  (cytosol)
   Genes: k141_2151_1

35. Nucleoside-triphosphatase (ITP), EC 3.6.1.5
   H2O + ITP => H+ + IDP + Phosphate  (cytosol)
   Genes: k141_1178_2

36. Nucleoside triphosphate pyrophosphorylase (itp), EC 3.6.1.-, 3.6.1.8, 3.6.1.9
   H2O + ITP => H+ + IMP + Diphosphate  (cytosol)
   Genes: k141_1428_2 or k141_2273_2

37. Cytosine deaminase, EC 3.5.4.1
   Cytosine + H2O + H+ => Ammonium + Uracil  (cytosol)
   Genes: k141_333_3

38. Cytidylate kinase (CMP), EC 2.7.4.14, 2.7.4.25
   ATP + CMP <=> ADP + CDP  (cytosol)
   Genes: k141_230_33 or k141_308_1

39. Nucleoside-diphosphate kinase (ATP:CDP), EC 2.7.4.6
   ATP + CDP <=> ADP + CTP  (cytosol)
   Genes: k141_2151_1 or k141_2360_2

40. Nucleoside-triphosphatase (CTP), EC 3.6.1.15, 3.6.1.5
   CTP + H2O => CDP + H+ + Phosphate  (cytosol)
   Genes: k141_1178_2

41. Pyruvate kinase(4), EC 2.7.1.40
   CDP + H+ + Phosphoenolpyruvate => CTP + Pyruvate  (cytosol)
   Genes: k141_2333_3

42. Nucleoside triphosphate pyrophosphorylase (ctp), EC 3.6.1.65, 3.6.1.8, 3.6.1.9
   CTP + H2O => CMP + H+ + Diphosphate  (cytosol)
   Genes: k141_2257_4 or k141_2273_2

43. Ribonucleoside triphosphate reductase  CTP, EC 1.17.4.2
   CTP + Reduced thioredoxin => DCTP + H2O + Oxidized thioredoxin  (cytosol)
   Genes: k141_1266_1 or k141_764_5

44. DCTP deaminase, EC 3.5.4.13
   DCTP + H2O + H+ => DUTP + Ammonium  (cytosol)
   Genes: k141_1605_1

45. DUTP diphosphatase, EC 3.6.1.-, 3.6.1.23, 3.6.1.9
   DUTP + H2O => DUMP + H+ + Diphosphate  (cytosol)
   Genes: k141_2273_2 or k141_30_6 or k141_45_2

46. 5'-nucleotidase (dUMP), EC 3.1.3.5, 3.1.3.89
   DUMP + H2O => Deoxyuridine + Phosphate  (cytosol)
   Genes: k141_1329_27

47. Deoxyuridine kinase (ATP:Deoxyuridine), EC 2.7.1.145, 2.7.1.21
   ATP + Deoxyuridine => ADP + DUMP + H+  (cytosol)
   Genes: k141_2328_7

48. Thymidylate synthase, EC 2.1.1.45
   DUMP + 5,10-Methylenetetrahydrofolate => 7,8-Dihydrofolate + DTMP  (cytosol)
   Genes: k141_230_20

49. DTMP kinase, EC 2.7.4.12, 2.7.4.13, 2.7.4.9
   ATP + DTMP <=> ADP + DTDP  (cytosol)

50. Nucleoside-diphosphate kinase (ATP:dTDP), EC 2.7.4.6
   ATP + DTDP <=> ADP + DTTP  (cytosol)
   Genes: k141_2151_1 or k141_2360_2

51. Nucleoside triphosphate pyrophosphorylase (dttp), EC 3.6.1.19, 3.6.1.9
   DTTP + H2O => DTMP + H+ + Diphosphate  (cytosol)
   Genes: k141_1767_2 or k141_2273_2

52. 5'-nucleotidase (dTMP), EC 3.1.3.35, 3.1.3.5, 3.1.3.89
   DTMP + H2O => Phosphate + Thymidine  (cytosol)
   Genes: k141_1329_27

53. Thymidine kinase (ATP:thymidine), EC 2.7.1.145, 2.7.1.21
   ATP + Thymidine => ADP + DTMP + H+  (cytosol)
   Genes: k141_2328_7

54. Uridylate kinase (dUMP), EC 2.7.4.13, 2.7.4.4, 2.7.4.9
   ATP + DUMP <=> ADP + DUDP  (cytosol)
   Genes: k141_230_33 or k141_663_1

55. Nucleoside-diphosphate kinase (ATP:dUDP), EC 2.7.4.6
   ATP + DUDP <=> ADP + DUTP  (cytosol)
   Genes: k141_2151_1 or k141_2360_2

56. Nucleoside-diphosphate kinase (ATP:dCDP), EC 2.7.4.6
   ATP + DCDP <=> ADP + DCTP  (cytosol)
   Genes: k141_2151_1 or k141_2360_2

57. Nucleoside triphosphate pyrophosphorylase (dctp), EC 3.6.1.12, 3.6.1.65, 3.6.1.9
   DCTP + H2O => DCMP + H+ + Diphosphate  (cytosol)
   Genes: k141_2257_4 or k141_2273_2

58. Cytidylate kinase (dCMP), EC 2.7.4.13, 2.7.4.14, 2.7.4.25
   ATP + DCMP <=> ADP + DCDP  (cytosol)
   Genes: k141_230_33

59. 5'-nucleotidase (dCMP), EC 3.1.3.5, 3.1.3.89
   DCMP + H2O => Deoxycytidine + Phosphate  (cytosol)
   Genes: k141_1329_27

60. Deoxycytidine deaminase, EC 3.5.4.5
   Deoxycytidine + H2O + H+ => Deoxyuridine + Ammonium  (cytosol)
   Genes: k141_1605_1

61. Ribonucleoside-triphosphate reductase (CTP) (flavodoxin)
   CTP + Flavodoxin (reduced) - obsolete => DCTP + Flavodoxin (oxidized) - obsolete + H2O  (cytosol)
   Genes: (k141_1041_2 and k141_1266_1) or (k141_1266_1 and k141_2155_2) or (k141_1041_2 and k141_1266_1 and k141_1266_2) or (k141_1266_1 and k141_1266_2 and k141_2155_2)

62. Ribonucleoside-diphosphate reductase (CDP), EC 1.17.4.1
   CDP + Reduced thioredoxin => DCDP + H2O + Oxidized thioredoxin  (cytosol)
   Genes: k141_1338_2 or k141_720_1 or k141_764_5

63. Diguanylate cyclase
   2 GTP => Cyclic diguanosine monophosphate + 2 Diphosphate  (cytosol)
   Genes: k141_1042_2 or k141_15_1 or k141_2079_4 or k141_2639_1

64. GTP diphosphohydrolase, EC 3.6.1.5
   GTP + 2 H2O => GMP + 2 H+ + 2 Phosphate  (cytosol)
   Genes: k141_382_4

65. GTP amine hydrolysis (spontaneous)
   GTP + H2O + H+ => Ammonium + XTP  (cytosol)
   Genes: none (spontaneous)

66. Nucleoside triphosphate pyrophosphorylase (xtp), EC 3.6.1.-, 3.6.1.66
   H2O + XTP => H+ + Diphosphate + Xanthosine 5'-phosphate  (cytosol)
   Genes: k141_1428_2 or k141_2273_2

67. Guanylate cyclase, EC 4.6.1.1, 4.6.1.2
   GTP => 3',5'-Cyclic GMP + Diphosphate  (cytosol)
   Genes: k141_1232_1 or k141_2639_1

68. 3',5'-cyclic-nucleotide phosphodiesterase, EC 3.1.4.17, 3.1.4.35
   3',5'-Cyclic GMP + H2O => GMP + H+  (cytosol)
   Genes: k141_2025_2

69. Linear diguanylate phosphodiesterase
   5-Phosphoguanylyl(3->5)guanosine + H2O => 2 GMP + H+  (cytosol)

70. Nucleoside-diphosphate kinase (ATP:GDP), EC 2.7.4.6
   ATP + GDP <=> ADP + GTP  (cytosol)
   Genes: k141_2151_1 or k141_2360_2

71. Nucleoside-diphosphate kinase (ATP:UDP), EC 2.7.4.6
   ATP + UDP <=> ADP + UTP  (cytosol)
   Genes: k141_2151_1 or k141_2360_2

72. Nucleoside triphosphate pyrophosphorylase (utp), EC 3.6.1.8, 3.6.1.9
   H2O + UTP => H+ + Diphosphate + UMP  (cytosol)
   Genes: k141_1767_2 or k141_2273_2

73. 5'-nucleotidase (UMP), EC 3.1.3.5
   H2O + UMP => Phosphate + Uridine  (cytosol)
   Genes: k141_1329_27

74. Uridine kinase  ATPUridine, EC 2.7.1.213, 2.7.1.48
   ATP + Uridine => ADP + H+ + UMP  (cytosol)
   Genes: k141_1980_6 or k141_2450_2

75. UMP kinase, EC 2.7.4.14, 2.7.4.22, 2.7.4.4
   ATP + UMP <=> ADP + UDP  (cytosol)
   Genes: k141_230_33 or k141_308_1 or k141_663_1 or (k141_230_33 and k141_663_1)

76. Uridine kinase (GTP:Uridine), EC 2.7.1.48
   GTP + Uridine => GDP + H+ + UMP  (cytosol)
   Genes: k141_1980_6 or k141_2450_2

77. Ribonucleoside triphosphate reductase  UTP, EC 1.17.4.2
   Reduced thioredoxin + UTP => DUTP + H2O + Oxidized thioredoxin  (cytosol)
   Genes: k141_1266_1 or k141_764_5

78. Ribonucleoside-triphosphate reductase (UTP) (flavodoxin)
   Flavodoxin (reduced) - obsolete + UTP => DUTP + Flavodoxin (oxidized) - obsolete + H2O  (cytosol)
   Genes: (k141_1041_2 and k141_1266_1) or (k141_1266_1 and k141_2155_2) or (k141_1041_2 and k141_1266_1 and k141_1266_2) or (k141_1266_1 and k141_1266_2 and k141_2155_2)

79. Nicotinate-nucleotide adenylyltransferase, EC 2.7.7.1, 2.7.7.18
   ATP + H+ + Nicotinate D-ribonucleotide <=> Deamino-NAD+ + Diphosphate  (cytosol)
   Genes: k141_263_6

80. 5'-nucleotidase (XMP), EC 3.1.3.5
   H2O + Xanthosine 5'-phosphate => Phosphate + Xanthosine  (periplasm)
   Genes: k141_1028_2

81. 5'-nucleotidase (IMP), EC 3.1.3.5, 3.1.3.99
   H2O + IMP => Inosine + Phosphate  (periplasm)
   Genes: k141_1028_2

82. 5'-nucleotidase (dIMP) (periplasm)
   DIMP C10H12N4O7P + H2O => Deoxyinosine + Phosphate  (periplasm)
   Genes: k141_1028_2

83. 5'-nucleotidase (dUMP), EC 3.1.3.5, 3.1.3.89
   DUMP + H2O => Deoxyuridine + Phosphate  (periplasm)
   Genes: k141_1028_2

84. 5'-nucleotidase (UMP), EC 3.1.3.5
   H2O + UMP => Phosphate + Uridine  (periplasm)
   Genes: k141_1028_2

85. 5'-nucleotidase (dCMP), EC 3.1.3.5, 3.1.3.89
   DCMP + H2O => Deoxycytidine + Phosphate  (periplasm)
   Genes: k141_1028_2

86. 5'-nucleotidase (CMP), EC 3.1.3.5, 3.1.3.91
   CMP + H2O => Cytidine + Phosphate  (cytosol)
   Genes: k141_1329_27

87. Cytidine deaminase, EC 3.5.4.5
   Cytidine + H2O + H+ => Ammonium + Uridine  (cytosol)
   Genes: k141_657_8

88. ATP:cytidine 5'-phosphotransferase, EC 2.7.1.213, 2.7.1.48
   ATP + Cytidine => ADP + CMP + H+  (cytosol)
   Genes: k141_1980_6 or k141_2450_2

89. Cytidine kinase (GTP), EC 2.7.1.213, 2.7.1.48
   Cytidine + GTP => CMP + GDP + H+  (cytosol)
   Genes: k141_1980_6 or k141_2450_2

90. 5'-nucleotidase (dTMP), EC 3.1.3.35, 3.1.3.5, 3.1.3.89
   DTMP + H2O => Phosphate + Thymidine  (periplasm)
   Genes: k141_1028_2

91. 5'-nucleotidase (dAMP), EC 3.1.3.5, 3.1.3.89
   DAMP + H2O => Deoxyadenosine + Phosphate  (periplasm)
   Genes: k141_1028_2

92. 5'-nucleotidase (AMP), EC 3.1.3.5
   AMP + H2O => Adenosine + Phosphate  (cytosol)
   Genes: k141_1028_2 or k141_1329_27

93. Adenosine deaminase, EC 3.5.4.4
   Adenosine + H2O + H+ => Inosine + Ammonium  (cytosol)
   Genes: k141_333_3

94. Adenosine kinase, EC 2.7.1.20, 2.7.1.74
   Adenosine + ATP => ADP + AMP + H+  (cytosol)
   Genes: k141_2151_1 or k141_2659_2

95. 5'-nucleotidase (dGMP), EC 3.1.3.5, 3.1.3.89
   DGMP + H2O => Deoxyguanosine + Phosphate  (periplasm)
   Genes: k141_1028_2

96. Nucleoside-triphosphatase (GTP), EC 3.6.1.15, 3.6.1.5, 3.6.5.1, 3.6.5.2, 3.6.5.3, 3.6.5.4, 3.6.5.5, 3.6.5.6
   GTP + H2O => GDP + H+ + Phosphate  (cytosol)
   Genes: k141_1178_2 or k141_1392_1 or k141_1779_2 or k141_2215_4 or k141_379_1 or (k141_1093_8 and k141_1392_1 and k141_1428_2)

97. Nucleoside triphosphate pyrophosphorylase (gtp), EC 3.6.1.-, 3.6.1.8, 3.6.1.9
   GTP + H2O => GMP + H+ + Diphosphate  (cytosol)
   Genes: k141_2273_2

98. Nucleoside triphosphate pyrophosphorylase (atp), EC 3.6.1.8, 3.6.1.9
   ATP + H2O => AMP + H+ + Diphosphate  (cytosol)
   Genes: k141_2273_2

99. Nucleoside triphosphate tripolyhydrolase
   GTP + H2O => Guanosine + Inorganic triphosphate  (cytosol)
   Genes: k141_45_1

100. Pyruvate kinase(2), EC 2.7.1.40
   H+ + Phosphoenolpyruvate + UDP => Pyruvate + UTP  (cytosol)
   Genes: k141_2333_3

101. Pyruvate kinase(3), EC 2.7.1.40
   GDP + H+ + Phosphoenolpyruvate => GTP + Pyruvate  (cytosol)
   Genes: k141_2333_3

102. Ribonucleoside-diphosphate reductase (ADP), EC 1.17.4.1
   ADP + Reduced thioredoxin => DADP + H2O + Oxidized thioredoxin  (cytosol)
   Genes: k141_1338_2 or k141_720_1 or k141_764_5

103. Deoxyadenylate kinase, EC 2.7.4.11, 2.7.4.13, 2.7.4.3
   ATP + DAMP <=> ADP + DADP  (cytosol)
   Genes: k141_2151_1

104. Nucleoside-diphosphate kinase (ATP:dADP), EC 2.7.4.6
   ATP + DADP <=> ADP + DATP  (cytosol)
   Genes: k141_2151_1 or k141_2360_2

105. DATP amine hydrolysis (spontaneous)
   DATP + H2O + H+ => DITP(4-) + Ammonium  (cytosol)
   Genes: none (spontaneous)

106. Nucleoside-triphosphatase (dITP)
   DITP(4-) + H2O => DIDP; 2'-deoxyinosine-5'-diphosphate(3-) + H+ + Phosphate  (cytosol)
   Genes: k141_1428_2

107. Nucleoside triphosphate pyrophosphorylase (ditp), EC 3.6.1.-, 3.6.1.66
   DITP(4-) + H2O => DIMP C10H12N4O7P + H+ + Diphosphate  (cytosol)
   Genes: k141_1428_2 or k141_2273_2

108. 5'-nucleotidase (dIMP)
   DIMP C10H12N4O7P + H2O => Deoxyinosine + Phosphate  (cytosol)

109. Nucleoside triphosphate pyrophosphorylase (datp), EC 3.6.1.19, 3.6.1.9
   DATP + H2O => DAMP + H+ + Diphosphate  (cytosol)
   Genes: k141_2273_2

110. 5'-nucleotidase (dAMP), EC 3.1.3.5, 3.1.3.89
   DAMP + H2O => Deoxyadenosine + Phosphate  (cytosol)
   Genes: k141_1028_2 or k141_1329_27

111. Deoxyadenosine deaminase, EC 3.5.4.4
   Deoxyadenosine + H2O + H+ => Deoxyinosine + Ammonium  (cytosol)
   Genes: k141_333_3

112. Ribonucleoside-diphosphate reductase (GDP), EC 1.17.4.1
   GDP + Reduced thioredoxin => DGDP + H2O + Oxidized thioredoxin  (cytosol)
   Genes: k141_1338_2 or k141_720_1 or k141_764_5

113. Deoxyguanylate kinase (dGMP:ATP), EC 2.7.4.12, 2.7.4.13, 2.7.4.8
   ATP + DGMP <=> ADP + DGDP  (cytosol)
   Genes: k141_263_4

114. Nucleoside-diphosphate kinase (ATP:dGDP), EC 2.7.4.6
   ATP + DGDP <=> ADP + DGTP  (cytosol)
   Genes: k141_2151_1 or k141_2360_2

115. Nucleoside triphosphate pyrophosphorylase (dgtp), EC 3.6.1.-, 3.6.1.19, 3.6.1.9
   DGTP + H2O => DGMP + H+ + Diphosphate  (cytosol)
   Genes: k141_2273_2

116. 5'-nucleotidase (dGMP), EC 3.1.3.5, 3.1.3.89
   DGMP + H2O => Deoxyguanosine + Phosphate  (cytosol)
   Genes: k141_1028_2 or k141_1329_27

117. Nucleoside triphosphate tripolyhydrolase, EC 3.1.5.1
   DGTP + H2O => Deoxyguanosine + Inorganic triphosphate  (cytosol)
   Genes: k141_45_1

118. Ribonucleoside-diphosphate reductase (UDP), EC 1.17.4.1
   Reduced thioredoxin + UDP => DUDP + H2O + Oxidized thioredoxin  (cytosol)
   Genes: k141_1338_2 or k141_720_1 or k141_764_5

119. Ribonucleoside triphosphate reductase  ATP, EC 1.17.4.2
   ATP + Reduced thioredoxin => DATP + H2O + Oxidized thioredoxin  (cytosol)
   Genes: k141_1266_1 or k141_764_5

120. Ribonucleoside-triphosphate reductase (ATP) (flavodoxin)
   ATP + Flavodoxin (reduced) - obsolete => DATP + Flavodoxin (oxidized) - obsolete + H2O  (cytosol)
   Genes: (k141_1041_2 and k141_1266_1) or (k141_1266_1 and k141_2155_2) or (k141_1041_2 and k141_1266_1 and k141_1266_2) or (k141_1266_1 and k141_1266_2 and k141_2155_2)

121. Ribonucleoside triphosphate reductase  GTP, EC 1.17.4.2
   GTP + Reduced thioredoxin => DGTP + H2O + Oxidized thioredoxin  (cytosol)
   Genes: k141_1266_1 or k141_764_5

122. Ribonucleoside-triphosphate reductase (GTP) (flavodoxin)
   Flavodoxin (reduced) - obsolete + GTP => DGTP + Flavodoxin (oxidized) - obsolete + H2O  (cytosol)
   Genes: (k141_1041_2 and k141_1266_1) or (k141_1266_1 and k141_2155_2) or (k141_1041_2 and k141_1266_1 and k141_1266_2) or (k141_1266_1 and k141_1266_2 and k141_2155_2)

Genes: k141_1028_2, k141_333_3, k141_2151_1, k141_2659_2, k141_1142_2, k141_2151_2, k141_2569_2, k141_539_2, k141_141_3, k141_1286_1, k141_2544_8, k141_657_8, k141_1980_6, k141_2450_2, k141_230_33, k141_308_1, k141_1605_1, k141_263_4, k141_1042_2, k141_15_1, k141_2079_4, k141_2639_1, k141_2255_1, k141_2328_7, k141_240_4, k141_704_2, k141_2273_2, k141_30_6, k141_45_2, k141_382_4, k141_1232_1, k141_2360_2, k141_263_6, k141_1329_27, k141_1178_2, k141_1428_2, k141_1392_1, k141_1779_2, k141_2215_4, k141_379_1, k141_1093_8, k141_2257_4, k141_1767_2, k141_45_1, k141_2025_2, k141_2333_3, k141_1338_2, k141_720_1, k141_764_5, k141_1266_1, k141_1041_2, k141_2155_2, k141_1266_2, k141_230_20, k141_663_1